EMBL GEMs Actinomyces cardiffensis F0333: Cysteine Metabolism
Organism: Actinomyces cardiffensis F0333
7 reactions and 6 genes.
The model file names no subsystems; reactions are grouped by the subsystem or pathway that their identifiers have in BiGG, VMH, KEGG or MetaCyc, so a group may be only a fragment of its pathway.

1. Alanyl aminopeptidase (cys-gly) (AMPTASECG), EC 3.4.13.18
   Cys-Gly + H2O -> L-Cysteine + Glycine  (cytosol)
   Genes: pepN [WP_005961548_1] or FFA61_RS05390 [WP_083879490_1]

2. Cysteine desulfurase (CYSDSF)
   L-Cysteine -> L-Alanine + Sulfur  (cytosol)
   Genes: FFA61_RS05390 [WP_083879490_1]

3. 3',5'-bisphosphate nucleotidase (BPNT), EC 3.1.3.7
   H2O + Adenosine 3',5'-bisphosphate -> AMP + Phosphate  (cytosol)

4. Sulfate adenyltransferase (SADT2), EC 2.7.7.4
   ATP + GTP + H2O + Sulfate -> Adenosine 5'-phosphosulfate + GDP + Phosphate + Diphosphate  (cytosol)
   Genes: tuf [WP_005962253_1]

5. Adenylyl-sulfate kinase (ADSK), EC 2.7.1.25
   Adenosine 5'-phosphosulfate + ATP -> ADP + H+ + 3'-Phosphoadenylyl sulfate  (cytosol)
   Genes: FFA61_RS06560 [WP_005964920_1]

6. Serine O-acetyltransferase (SERAT), EC 2.3.1.30
   Acetyl-CoA + L-Serine <-> O-Acetyl-L-serine + CoA  (cytosol)
   Genes: cysE [WP_051057867_1]

7. Cysteine synthase (CYSS), EC 2.5.1.65
   O-Acetyl-L-serine + Hydrogen sulfide -> Acetate + L-Cysteine + H+  (cytosol)
   Genes: cysK [WP_005964225_1]

Genes: FFA61_RS06560, pepN, FFA61_RS05390, cysK, tuf, cysE